One subsystem of OVCAR_5_Zielinski_2017_core (PhysiCelldFBA/dfba_sbml_models), a genome-scale metabolic model of Homo sapiens: 8 reactions and 6 genes.
The model file names no subsystems; reactions are grouped by the subsystem or pathway that their identifiers have in BiGG, VMH, KEGG or MetaCyc, so a group may be only a fragment of its pathway.

- L-Arginine + H2O => Ornithine + Urea in the mitochondrion. arginase (m) (EC 3.5.3.1), encoded by ARG2.
- Carbamoyl phosphate + Ornithine => L-Citrulline + H+ + Phosphate in the mitochondrion. ornithine carbamoyltransferase, irreversible (EC 2.1.3.3), encoded by OTC.
- 2-Oxoglutarate + Ornithine <=> L-Glutamate + L-Glutamate 5-semialdehyde in the mitochondrion. ornithine transaminase reversible (m) (EC 2.6.1.13), encoded by OAT.
- ATP + L-Glutamate => ADP + L-Glutamate 5-phosphate in the mitochondrion. glutamate 5-kinase (m) (EC 2.7.2.11), encoded by ALDH18A1.
- L-Glutamate 5-phosphate + H+ + NADPH => L-Glutamate 5-semialdehyde + NADP+ + Phosphate in the mitochondrion. glutamate-5-semialdehyde dehydrogenase (m) (EC 1.2.1.41), encoded by ALDH18A1.
- Urea [cytosol] <=> Urea [mitochondrion]. Urea transport via diffusion, encoded by AQP9.
- L-Arginine + Glycine <=> Guanidinoacetate + Ornithine in the cytosol. glycine amidinotransferase (c) (EC 2.1.4.1), encoded by GATM.
- CO2 + H2O <=> H+ + Bicarbonate in the mitochondrion. HCO3 equilibration reaction (EC 4.2.1.1), no gene assigned.

Subsystem: Urea cycle/amino group metabolism